Fluoroquinolone-degrading microbial community (Dengtongchu/Community_gsmm): Transport (part 3 of 10)
Organism: an organism or community that the file does not name
1544 reactions and 604 genes.
The model file names no subsystems; reactions are grouped by the subsystem or pathway that their identifiers have in BiGG, VMH, KEGG or MetaCyc, so a group may be only a fragment of its pathway.

- Iron (Fe3+) [extracellular environment] <-> Iron (Fe3+) [periplasm]. Iron (III) transport via diffusion (extracellular to periplasm), encoded by G_MEX5218311_1 or G_MEX5218620_1.
- Iron (Fe3+) [periplasm] + GTP [cytosol] + H2O [cytosol] -> Iron (Fe3+) [cytosol] + GDP [cytosol] + H+ [cytosol] + Phosphate [cytosol]. Iron (III) transport via ABC system (GTP) (periplasm), encoded by G_MEX5217616_1.
- ATP [cytosol] + Iron (Fe3+) [periplasm] + H2O [cytosol] -> ADP [cytosol] + Iron (Fe3+) [cytosol] + H+ [cytosol] + Phosphate [cytosol]. Iron (III) transport via ABC system (periplasm to cytoplasm) (EC 3.6.3.30), encoded by G_MEX5217023_1 or G_MEX5219113_1 or (G_MEX5217022_1 and G_MEX5219113_1) or (G_MEX5217021_1 and G_MEX5217022_1 and G_MEX5217023_1).
- Fe-enterobactin [extracellular environment] + H+ [periplasm] -> Fe-enterobactin [periplasm] + H+ [cytosol]. Fe-enterobactin transport via ton system (extracellular), encoded by (G_MEX5216795_1 and G_MEX5216796_1) or (G_MEX5216796_1 and G_MEX5218918_1) or (G_MEX5216796_1 and G_MEX5219210_1).
- ATP [cytosol] + Fe-enterobactin [periplasm] + H2O [cytosol] -> ADP [cytosol] + Fe-enterobactin [cytosol] + H+ [cytosol] + Phosphate [cytosol]. Fe-enterobactin transport via ABC system (periplasm) (EC 3.6.3.34), encoded by G_MEX5218552_1.
- Enterochelin [cytosol] + H+ [periplasm] -> Enterochelin [periplasm] + H+ [cytosol]. Enterochelin transport (secretion), encoded by G_MEX5216683_1 or G_MEX5217310_1.
- Enterochelin [periplasm] + H2O [cytosol] -> 2-3-dihydroxybenzoylserine trimer [periplasm]. Enterobactin hydrolase, no gene assigned.
- Ferroxamine minus Fe(3) [cytosol] + H+ [periplasm] -> Ferroxamine minus Fe(3) [periplasm] + H+ [cytosol]. Ferroxamine (minus Fe3) secretion (to periplasm), no gene assigned.
- Ferroxamine minus Fe(3) [periplasm] + H+ [periplasm] -> Ferroxamine minus Fe(3) [extracellular environment] + H+ [cytosol]. Ferroxamine (minus Fe3) secretion (to extracellular), no gene assigned.
- Generic ferrioxamine-Fe-III [extracellular environment] + H+ [periplasm] -> Generic ferrioxamine-Fe-III [periplasm] + H+ [cytosol]. Ferroxamine transport via ton system (extracellular), encoded by (G_MEX5216796_1 and G_MEX5218918_1) or (G_MEX5216796_1 and G_MEX5219210_1) or (G_MEX5216795_1 and G_MEX5216796_1 and G_MEX5217131_1).
- ATP [cytosol] + Generic ferrioxamine-Fe-III [periplasm] + H2O [cytosol] -> ADP [cytosol] + Generic ferrioxamine-Fe-III [cytosol] + H+ [cytosol] + Phosphate [cytosol]. Ferroxamine transport via ABC system (periplasm), encoded by G_MEX5218552_1 or G_MEX5219381_1.
- Ferulate [periplasm] <-> Ferulate [cytosol]. Ferulate transport via diffusion   periplasm, no gene assigned.
- FMN C17H19N4O9P [cytosol] -> FMN C17H19N4O9P [periplasm]. FMN transporter, periplasm, encoded by G_MEX5218698_1.
- Folate [extracellular environment] + H+ [extracellular environment] -> Folate [cytosol] + H+ [cytosol]. Folate transport via proton simport, encoded by G_MEX5219868_1.
- Fusidic acid [periplasm] + H+ [periplasm] -> Fusidic acid [extracellular environment] + H+ [cytosol]. Fusidic acid transport via TolC system, encoded by (G_MEX5218446_1 and G_MEX5219289_1) or (G_MEX5218922_1 and G_MEX5219289_1).
- ATP [cytosol] + Sn-Glycero-3-phosphocholine [periplasm] + H2O [cytosol] -> ADP [cytosol] + Sn-Glycero-3-phosphocholine [cytosol] + H+ [cytosol] + Phosphate [cytosol]. Sn-glycerol-3-phosphocholine transport via ABC system (periplasm), encoded by G_MEX5219358_1.
- ATP [cytosol] + Sn-Glycero-3-phosphoethanolamine [periplasm] + H2O [cytosol] -> ADP [cytosol] + Sn-Glycero-3-phosphoethanolamine [cytosol] + H+ [cytosol] + Phosphate [cytosol]. Sn-glycerol-3-phosphoethanolamine transport via ABC system (periplasm), encoded by G_MEX5219358_1.
- ATP [cytosol] + Glycerophosphoglycerol [periplasm] + H2O [cytosol] -> ADP [cytosol] + Glycerophosphoglycerol [cytosol] + H+ [cytosol] + Phosphate [cytosol]. Sn-glycerol-3-phosphoglycerol transport via ABC system (periplasm), encoded by G_MEX5219358_1.
- ATP [cytosol] + Sn-Glycero-3-phospho-1-inositol [periplasm] + H2O [cytosol] -> ADP [cytosol] + Sn-Glycero-3-phospho-1-inositol [cytosol] + H+ [cytosol] + Phosphate [cytosol]. Sn-glycerol-3-phosphoethanolamine transport via ABC system (periplasm), encoded by G_MEX5219358_1.
- Galactitol [extracellular environment] + Phosphoenolpyruvate [cytosol] -> Galactitol 1-phosphate [cytosol] + Pyruvate [cytosol]. Galactitol transport via PEP:Pyr PTS, no gene assigned.
- D-Galacturonate [extracellular environment] + H+ [extracellular environment] -> D-Galacturonate [cytosol] + H+ [cytosol]. D-galacturonate transport via proton symport, reversible, encoded by G_MEX5218693_1.
- D-Galacturonate [extracellular environment] <-> D-Galacturonate [periplasm]. D-galacturonate transport via diffusion (extracellular to periplasm), encoded by G_MEX5218311_1 or G_MEX5218620_1.
- D-Galacturonate [periplasm] + H+ [periplasm] -> D-Galacturonate [cytosol] + H+ [cytosol]. D-galacturonate transport via proton symport, reversible (periplasm), no gene assigned.
- ATP [cytosol] + D-Galactose [periplasm] + H2O [cytosol] -> ADP [cytosol] + D-Galactose [cytosol] + H+ [cytosol] + Phosphate [cytosol]. D-galactose transport via ABC system (periplasm) (EC 3.6.3.17), encoded by G_MEX5219113_1.
- Beta D-Galactose [extracellular environment] + H+ [extracellular environment] -> Beta D-Galactose [cytosol] + H+ [cytosol]. GALt2_3_Nitrospira_sp__isolate_NOB03, no gene assigned.
- D-Glucose [periplasm] + H2O [periplasm] + Ubiquinone-8 [cytosol] -> D-Gluconate [periplasm] + H+ [periplasm] + Ubiquinol-8 [cytosol]. Glucose dehydrogenase (ubiquinone-8 as acceptor) (periplasm), encoded by G_MEX5218425_1.
- D-Gluconate [periplasm] + Ubiquinone-8 [cytosol] <-> 2-Dehydro-D-gluconate [periplasm] + Ubiquinol-8 [cytosol]. Gluconate 2 dehydrogenase  periplasm, encoded by G_MEX5217693_1.
- D-Glucuronate [extracellular environment] + H+ [extracellular environment] -> D-Glucuronate [cytosol] + H+ [cytosol]. D-glucuronate transport via proton symport, reversible, encoded by G_MEX5218693_1.
- D-Glucuronate [extracellular environment] <-> D-Glucuronate [periplasm]. D-glucuronat transport via diffusion (extracellular to periplasm), encoded by G_MEX5218311_1 or G_MEX5218620_1.
- ATP [cytosol] + D-Glucose [extracellular environment] + H2O [cytosol] -> ADP [cytosol] + D-Glucose [cytosol] + H+ [cytosol] + Phosphate [cytosol]. D-glucose transport via ABC system (EC 3.6.3.17), encoded by G_MEX5219358_1 or (G_MEX5219358_1 and G_MEX5219359_1 and G_MEX5219360_1 and G_MEX5219361_1).
- ATP [cytosol] + D-Glucose [periplasm] + H2O [cytosol] -> ADP [cytosol] + D-Glucose [cytosol] + H+ [cytosol] + Phosphate [cytosol]. D-glucose transport via ABC system (periplasm) (EC 3.6.3.17), encoded by G_MEX5219358_1.
- ATP [cytosol] + L-Glutamine [extracellular environment] + H2O [cytosol] -> ADP [cytosol] + L-Glutamine [cytosol] + H+ [cytosol] + Phosphate [cytosol]. L-glutamine transport via ABC system (EC 3.6.3.21), encoded by G_MEX5218257_1 or G_MEX5219113_1 or G_MEX5219381_1.
- ATP [cytosol] + L-Glutamine [periplasm] + H2O [cytosol] -> ADP [cytosol] + L-Glutamine [cytosol] + H+ [cytosol] + Phosphate [cytosol]. L-glutamine transport via ABC system (periplasm) (EC 3.6.3.21), encoded by G_MEX5219113_1 or G_MEX5219381_1.
- ATP [cytosol] + L-Glutamate [extracellular environment] + H2O [cytosol] -> ADP [cytosol] + L-Glutamate [cytosol] + H+ [cytosol] + Phosphate [cytosol]. L-glutamate transport via ABC system (EC 3.6.3.21), encoded by G_MEX5219113_1.
- ATP [cytosol] + L-Glutamate [periplasm] + H2O [cytosol] -> ADP [cytosol] + L-Glutamate [cytosol] + H+ [cytosol] + Phosphate [cytosol]. L-glutamate transport via ABC system (periplasm) (EC 3.6.3.21), encoded by G_MEX5219113_1 or G_MEX5219381_1.
- ATP [cytosol] + Glycine betaine [extracellular environment] + H2O [cytosol] -> ADP [cytosol] + Glycine betaine [cytosol] + H+ [cytosol] + Phosphate [cytosol]. Glycine betaine transport via ABC system, encoded by G_MEX5216809_1 or (G_MEX5216809_1 and G_MEX5216811_1) or (G_MEX5216809_1 and G_MEX5216810_1 and G_MEX5216811_1).
- Glycine betaine [cytosol] + H+ [periplasm] -> Glycine betaine [periplasm] + H+ [cytosol]. Glycine betaine transport via proton antiport (periplasm), encoded by G_MEX5219284_1.
- ATP [cytosol] + Glycine betaine [periplasm] + H2O [cytosol] -> ADP [cytosol] + Glycine betaine [cytosol] + H+ [cytosol] + Phosphate [cytosol]. Glycine betaine transport via ABC system (periplasm), encoded by G_MEX5216809_1 or G_MEX5219000_1 or (G_MEX5216809_1 and G_MEX5216810_1).
- ATP [cytosol] + Glycerol 2-phosphate [periplasm] + H2O [cytosol] -> ADP [cytosol] + Glycerol 2-phosphate [cytosol] + H+ [cytosol] + Phosphate [cytosol]. Sn-Glycerol 2-phosphate transport via ABC system (periplasm), encoded by G_MEX5219358_1.
- ATP [cytosol] + Glycerol 3-phosphate [periplasm] + H2O [cytosol] -> ADP [cytosol] + Glycerol 3-phosphate [cytosol] + H+ [cytosol] + Phosphate [cytosol]. Sn-Glycerol 3-phosphate transport via ABC system (periplasm) (EC 3.6.3.20), encoded by G_MEX5219358_1.
- ATP [cytosol] + Gly-Cys [extracellular environment] + H2O [cytosol] -> ADP [cytosol] + Gly-Cys [cytosol] + Phosphate [cytosol]. Gly-Cys ABC transporters, no gene assigned.
- ATP [cytosol] + L glycinylglutamine [periplasm] + H2O [cytosol] -> ADP [cytosol] + L glycinylglutamine [cytosol] + H+ [cytosol] + Phosphate [cytosol]. L Glycinylglutamine  Gly Gln  transport via ABC system  periplasm, no gene assigned.
- ATP [cytosol] + Gly-Gln [extracellular environment] + H2O [cytosol] -> ADP [cytosol] + Gly-Gln [cytosol] + H+ [cytosol] + Phosphate [cytosol]. Dipeptide transport via ABC system gly-gln, no gene assigned.
- ATP [cytosol] + L glycinylglutamate [periplasm] + H2O [cytosol] -> ADP [cytosol] + L glycinylglutamate [cytosol] + H+ [cytosol] + Phosphate [cytosol]. L Glycinylglutamate  Gly Glu  transport via ABC system  periplasm, no gene assigned.
- ATP [cytosol] + Glycine-glycine-glutamine tripeptide [extracellular environment] + H2O [cytosol] -> ADP [cytosol] + Glycine-glycine-glutamine tripeptide [cytosol] + H+ [cytosol] + Phosphate [cytosol]. Tripeptide transport, no gene assigned.
- ATP [cytosol] + Gly-Leu [extracellular environment] + H2O [cytosol] -> ADP [cytosol] + Gly-Leu [cytosol] + Phosphate [cytosol]. Gly-Leu ABC transporters, no gene assigned.
- ATP [cytosol] + L Glycinylmethionine [periplasm] + H2O [cytosol] -> ADP [cytosol] + L Glycinylmethionine [cytosol] + H+ [cytosol] + Phosphate [cytosol]. L Glycinylmethionine  Gly Met  transport via ABC system  periplasm, no gene assigned.
- ATP [cytosol] + Gly-Met [extracellular environment] + H2O [cytosol] -> ADP [cytosol] + Gly-Met [cytosol] + H+ [cytosol] + Phosphate [cytosol]. Dipeptide transport via ABC system gly-met, no gene assigned.
- ATP [cytosol] + Glycylphenylalanine [periplasm] + H2O [cytosol] -> ADP [cytosol] + Glycylphenylalanine [cytosol] + H+ [cytosol] + Phosphate [cytosol]. L Glycinilphenylalanin  Gly Phe  transport via ABC system  periplasm, no gene assigned.
- ATP [cytosol] + Gly-Phe [extracellular environment] + H2O [cytosol] -> ADP [cytosol] + Gly-Phe [cytosol] + Phosphate [cytosol]. Gly-Phe ABC transporters, no gene assigned.
- ATP [cytosol] + L glycinylserine [periplasm] + H2O [cytosol] -> ADP [cytosol] + L glycinylserine [cytosol] + H+ [cytosol] + Phosphate [cytosol]. L Glycinylserine  Gly Ser  transport via ABC system  periplasm, no gene assigned.
- ATP [cytosol] + Gly-Tyr [extracellular environment] + H2O [cytosol] -> ADP [cytosol] + Gly-Tyr [cytosol] + Phosphate [cytosol]. Gly-Try ABC transporters, no gene assigned.
- ATP [cytosol] + Glycine [extracellular environment] + H2O [cytosol] -> ADP [cytosol] + Glycine [cytosol] + H+ [cytosol] + Phosphate [cytosol]. Glycine transport via ABC system, encoded by G_MEX5219113_1.
- ATP [cytosol] + Glycine [periplasm] + H2O [cytosol] -> ADP [cytosol] + Glycine [cytosol] + H+ [cytosol] + Phosphate [cytosol]. Glycine transport via ABC system, encoded by G_MEX5217225_1.
- GMP [extracellular environment] + H+ [extracellular environment] -> GMP [cytosol] + H+ [cytosol]. GMP transport inout via proton symport, no gene assigned.
- Glycerophosphoglycerol [extracellular environment] + H2O [cytosol] -> Glycerol 3-phosphate [cytosol] + Glycerol [cytosol] + H+ [cytosol]. Glycerophosphodiester phosphodiesterase (Glycerophosphoglycerol), encoded by G_MEX5218382_1.
- Guanosine [extracellular environment] + H+ [extracellular environment] -> Guanosine [cytosol] + H+ [cytosol]. Guanosine transport in via proton symport, no gene assigned.
- ATP [cytosol] + Reduced glutathione [extracellular environment] + H2O [cytosol] -> ADP [cytosol] + Reduced glutathione [cytosol] + H+ [cytosol] + Phosphate [cytosol]. Glutathione transport, encoded by G_MEX5219113_1 or G_MEX5219381_1.
- Guanine [extracellular environment] <-> Guanine [periplasm]. Guanine transport via diffusion (extracellular to periplasm), encoded by G_MEX5218311_1 or G_MEX5218620_1.
- Hydrogen peroxide [extracellular environment] <-> Hydrogen peroxide [periplasm]. Hydrogen peroxide transport via diffusion (external), encoded by G_spontaneous.
- H2O [extracellular environment] <-> H2O [cytosol]. H2O transport via diffusion, encoded by G_spontaneous.
- H2O [extracellular environment] <-> H2O [periplasm]. H2O transport via diffusion (extracellular to periplasm), encoded by G_MEX5217121_1 or G_MEX5218311_1 or G_MEX5218620_1 or G_spontaneous.
- H2O [periplasm] <-> H2O [cytosol]. H2O transport via diffusion (periplasm), encoded by G_spontaneous.
- Hydrogen [extracellular environment] <-> Hydrogen [periplasm]. Hydrogen transport via diffusion (extracellular to periplasm), encoded by G_MEX5217172_1 or G_MEX5218311_1 or G_MEX5218620_1.
- Hydrogen [periplasm] <-> Hydrogen [cytosol]. Hydrogen transport diffusion (periplasm), encoded by G_MEX5217172_1 or G_spontaneous.
- Hydrogen [cytosol] + 2 H+ [cytosol] + Ubiquinone-8 [cytosol] -> 2 H+ [periplasm] + Ubiquinol-8 [cytosol]. Hydrogenase (ubiquinone-8: 2 protons) (periplasm), encoded by G_MEX5219269_1 or G_MEX5219531_1.
- 2-Demethylmenaquinone 8 [cytosol] + Hydrogen [cytosol] + 2 H+ [cytosol] -> 2-Demethylmenaquinol 8 [cytosol] + 2 H+ [periplasm]. Hydrogenase (Demethylmenaquinone-8: 2 protons) (periplasm) (EC 1.18.99.1), encoded by G_MEX5219531_1.
- 2-Demethylmenaquinol 8 [cytosol] + Tetrathionate [periplasm] -> 2-Demethylmenaquinone 8 [cytosol] + 2 H+ [periplasm] + 2 Thiosulfate [periplasm]. Tetrathionate Dehydrogenase Demethylmenaquinol 8 periplasm, no gene assigned.
- 2-Demethylmenaquinone 8 [cytosol] + 4 H+ [cytosol] + NADH [cytosol] -> 2-Demethylmenaquinol 8 [cytosol] + 3 H+ [periplasm] + NAD+ [cytosol]. NADH dehydrogenase (demethylmenaquinone-8 & 3 protons) (periplasm) (EC 1.6.5.3), encoded by (G_MEX5218102_1 and G_MEX5218780_1 and G_MEX5218781_1 and G_MEX5218783_1 and G_MEX5218784_1 and G_MEX5218785_1 and G_MEX5218787_1 and G_MEX5218788_1 and G_MEX5218789_1) or (G_MEX5218102_1 and G_MEX5218779_1 and G_MEX5218780_1 and G_MEX5218781_1 and G_MEX5218783_1 and G_MEX5218784_1 and G_MEX5218785_1 and G_MEX5218786_1 and G_MEX5218787_1 and G_MEX5218788_1 and G_MEX5218789_1) or (G_MEX5218313_1 and G_MEX5218779_1 and G_MEX5218780_1 and G_MEX5218781_1 and G_MEX5218783_1 and G_MEX5218784_1 and G_MEX5218785_1 and G_MEX5218786_1 and G_MEX5218787_1 and G_MEX5218788_1 and G_MEX5218789_1) or (G_MEX5218313_1 and G_MEX5218779_1 and G_MEX5218780_1 and G_MEX5218781_1 and G_MEX5218782_1 and G_MEX5218783_1 and G_MEX5218784_1 and G_MEX5218785_1 and G_MEX5218786_1 and G_MEX5218787_1 and G_MEX5218788_1 and G_MEX5218789_1).
- 2-Demethylmenaquinol 8 [cytosol] + H+ [periplasm] + Trimethylamine N-oxide [periplasm] -> 2-Demethylmenaquinone 8 [cytosol] + H2O [periplasm] + Trimethylamine [periplasm]. Trimethylamine N-oxide reductase (demethylmenaquinol 8) (periplasm), encoded by G_MEX5216771_1.
- 3 Hydroxy 4 acetylthiobutanoic acid [periplasm] <-> 3 Hydroxy 4 acetylthiobutanoic acid [cytosol]. S 3 Hydroxyacetylthio acid transport diffusion C40   periplasm, no gene assigned.
- Hexadecanoate (n-C16:0) [extracellular environment] -> Hexadecanoate (n-C16:0) [periplasm]. Hexadecanoate transport via facilitated irreversible diffusion (extracellular to periplasm), encoded by G_MEX5218022_1 or G_MEX5218043_1.
- H+ [periplasm] + Hexadecanoate (n-C16:0) [periplasm] -> H+ [cytosol] + Hexadecanoate (n-C16:0) [cytosol]. Hexadecanoate transport via proton symport, no gene assigned.
- Hexadecenoate (n-C16:1) [extracellular environment] -> Hexadecenoate (n-C16:1) [periplasm]. Hexadecenoate transport via facilitated irreversible diffusion (extracellular to periplasm), encoded by G_MEX5218022_1 or G_MEX5218043_1.
- ATP [cytosol] + CoA [cytosol] + H+ [periplasm] + Hexadecenoate (n-C16:1) [periplasm] -> AMP [cytosol] + H+ [cytosol] + Hexadecenoyl-CoA (n-C16:1CoA) [cytosol] + Diphosphate [cytosol]. Fatty-acid-CoA ligase (hexadecenoate transport via vectoral Co-A coupling), no gene assigned.
- ATP [cytosol] + H2O [cytosol] + Hexanesulfonate [extracellular environment] -> ADP [cytosol] + H+ [cytosol] + Hexanesulfonate [cytosol] + Phosphate [cytosol]. Hexanesulfonate transport via ABC system, encoded by G_MEX5220009_1.
- ATP [cytosol] + H2O [cytosol] + L histidinylglycine [periplasm] -> ADP [cytosol] + H+ [cytosol] + L histidinylglycine [cytosol] + Phosphate [cytosol]. L Histidinylglycine  His Gly  transport via ABC system  periplasm, no gene assigned.
- ATP [cytosol] + H2O [cytosol] + L histidinylhistidine [periplasm] -> ADP [cytosol] + H+ [cytosol] + L histidinylhistidine [cytosol] + Phosphate [cytosol]. L Histidinylhistidine  His His  transport via ABC system  periplasm, no gene assigned.
- ATP [cytosol] + H2O [cytosol] + L-Histidine [extracellular environment] -> ADP [cytosol] + H+ [cytosol] + L-Histidine [cytosol] + Phosphate [cytosol]. L-histidine transport via ABC system (EC 3.6.3.21), encoded by G_MEX5219113_1.
- ATP [cytosol] + H2O [cytosol] + L-Histidine [periplasm] -> ADP [cytosol] + H+ [cytosol] + L-Histidine [cytosol] + Phosphate [cytosol]. L-histidine transport via ABC system (periplasm) (EC 3.6.3.21), encoded by G_MEX5217225_1.
- Hexanoate (n-C6:0) [extracellular environment] <-> Hexanoate (n-C6:0) [periplasm]. Hexanoate transport via diffusion (extracellular to periplasm), encoded by G_MEX5218043_1.
- ATP [cytosol] + CoA [cytosol] + H+ [periplasm] + Hexanoate (n-C6:0) [periplasm] -> AMP [cytosol] + H+ [cytosol] + Hexanoyl-CoA (n-C6:0CoA) [cytosol] + Diphosphate [cytosol]. Fatty-acid-CoA ligase (hexanoate transport via vectoral Co-A coupling), no gene assigned.
- Hypoxanthine [extracellular environment] <-> Hypoxanthine [periplasm]. Hypoxanthine transport via diffusion (extracellular to periplasm), encoded by G_MEX5218311_1 or G_MEX5218620_1.
- Hypoxanthine [periplasm] <-> Hypoxanthine [cytosol]. Hypoxanthine transport (periplasm), no gene assigned.
- H+ [extracellular environment] <-> H+ [periplasm]. Proton transport via diffusion (extracellular to periplasm), encoded by G_MEX5218311_1 or G_MEX5218620_1.
- Isobutyrate [extracellular environment] <-> Isobutyrate [periplasm]. Isobutyrate transport via diffusion (extracellular to periplasm), encoded by G_MEX5218311_1 or G_MEX5218620_1.
- ATP [cytosol] + CoA [cytosol] + H+ [periplasm] + Isobutyrate [periplasm] -> AMP [cytosol] + H+ [cytosol] + Isobutyryl-CoA [cytosol] + Diphosphate [cytosol]. Fatty-acid--CoA ligase (isobutanoate transport via vectoral Co-A coupling), no gene assigned.
- ATP [cytosol] + H2O [cytosol] + L-Isoleucine [extracellular environment] -> ADP [cytosol] + H+ [cytosol] + L-Isoleucine [cytosol] + Phosphate [cytosol]. L-isoleucine transport via ABC system, encoded by G_MEX5216798_1 or G_MEX5219113_1.
- H+ [periplasm] + L-Isoleucine [cytosol] -> H+ [cytosol] + L-Isoleucine [periplasm]. L-isoleucine transport out via proton antiport (periplasm), no gene assigned.
- L-Isoleucine [extracellular environment] <-> L-Isoleucine [periplasm]. L-isoleucine transport via diffusion (extracellular to periplasm), encoded by G_MEX5218311_1 or G_MEX5218620_1.
- H+ [periplasm] + Indole 3 acetate [cytosol] -> H+ [cytosol] + Indole 3 acetate [periplasm]. Indole 3 acetic acid export  periplasm, encoded by G_MEX5220057_1.
- H+ [periplasm] + Indole [periplasm] -> H+ [cytosol] + Indole [cytosol]. Indole transport via proton symport, irreversible (periplasm), encoded by G_MEX5217708_1 or G_MEX5219289_1 or (G_MEX5217708_1 and G_MEX5219290_1) or (G_MEX5219289_1 and G_MEX5219290_1).
- H+ [periplasm] + Indole [cytosol] -> H+ [cytosol] + Indole [extracellular environment]. Indole transport out via proton antiport  cytosolexternal, encoded by (G_MEX5216385_1 and G_MEX5218999_1 and G_MEX5219001_1) or (G_MEX5217706_1 and G_MEX5218446_1 and G_MEX5219289_1).
- H+ [periplasm] + Indole [periplasm] -> H+ [cytosol] + Indole [extracellular environment]. Indole transport out via proton antiport  periplasmexternal, encoded by (G_MEX5216385_1 and G_MEX5218999_1 and G_MEX5219001_1) or (G_MEX5217706_1 and G_MEX5218446_1 and G_MEX5219289_1).
- ATP [cytosol] + H2O [cytosol] + Isethionic acid [periplasm] -> ADP [cytosol] + H+ [cytosol] + Isethionic acid [cytosol] + Phosphate [cytosol]. Isethionate transport via ABC system (periplasm), encoded by G_MEX5219113_1.
- ATP [cytosol] + H2O [cytosol] + Potassium [extracellular environment] -> ADP [cytosol] + H+ [cytosol] + Potassium [cytosol] + Phosphate [cytosol]. Potassium ABC transporter (EC 3.6.3.10, 3.6.3.12), encoded by G_MEX5218909_1 or (G_MEX5217585_1 and G_MEX5217587_1).
- L-Cysteate [extracellular environment] + ATP [cytosol] + H2O [cytosol] -> L-Cysteate [cytosol] + ADP [cytosol] + H+ [cytosol] + Phosphate [cytosol]. Cysteate transport via ABC system, encoded by G_MEX5220009_1.
- L-Cysteate [extracellular environment] <-> L-Cysteate [periplasm]. L-cysteate transport via ABC system  (extracellular to periplasm), encoded by G_MEX5218311_1 or G_MEX5218620_1.
- L-Cysteate [periplasm] + ATP [cytosol] + H2O [cytosol] -> L-Cysteate [cytosol] + ADP [cytosol] + H+ [cytosol] + Phosphate [cytosol]. L-cysteate transport via ABC system (periplasm), no gene assigned.
- ATP [cytosol] + H2O [cytosol] + Leucylleucine [periplasm] -> ADP [cytosol] + H+ [cytosol] + Leucylleucine [cytosol] + Phosphate [cytosol]. L leucylleucine  leuleu  transport via ABC system  periplasm, no gene assigned.
- ATP [cytosol] + H2O [cytosol] + L-Leucine [extracellular environment] -> ADP [cytosol] + H+ [cytosol] + L-Leucine [cytosol] + Phosphate [cytosol]. L-leucine transport via ABC system, encoded by G_MEX5216798_1 or G_MEX5219113_1.
- L-Leucine [periplasm] + Sodium [periplasm] <-> L-Leucine [cytosol] + Sodium [cytosol]. L-leucine transport in via sodium symport, no gene assigned.
- L-Leucine [extracellular environment] <-> L-Leucine [periplasm]. L-leucine transport via diffusion (extracellular to periplasm), encoded by G_MEX5218311_1 or G_MEX5218620_1.
- ATP [cytosol] + H2O [cytosol] + L-Leucine [periplasm] -> ADP [cytosol] + H+ [cytosol] + L-Leucine [cytosol] + Phosphate [cytosol]. L-leucine transport via ABC system (periplasm), encoded by G_MEX5217225_1 or G_MEX5217247_1.
- H+ [extracellular environment] + Lipoate [extracellular environment] -> H+ [cytosol] + Lipoate [cytosol]. Lipoate transport via proton symport, encoded by G_MEX5218580_1.
- Linoleic acid (all cis C18:2) n-6 [extracellular environment] -> Linoleic acid (all cis C18:2) n-6 [periplasm]. Linoleic acid  n C182  transport periplasm, encoded by G_MEX5218043_1.
- ATP [cytosol] + CoA [cytosol] + H+ [periplasm] + Linoleic acid (all cis C18:2) n-6 [periplasm] -> AMP [cytosol] + H+ [cytosol] + Linoleic coenzyme A [cytosol] + Diphosphate [cytosol]. Fatty acid CoA ligase  linoleic acid transport via vectoral Co A coupling, no gene assigned.
- ATP [cytosol] + H2O [cytosol] + L-Lysine [extracellular environment] -> ADP [cytosol] + H+ [cytosol] + L-Lysine [cytosol] + Phosphate [cytosol]. L-lysine transport via ABC system (EC 3.6.3.21), encoded by G_MEX5219113_1.
- H+ [periplasm] + L-Lysine [cytosol] -> H+ [cytosol] + L-Lysine [periplasm]. L-lysine transport out via proton antiport (cytoplasm to periplasm), no gene assigned.
- ATP [cytosol] + H2O [cytosol] + L-Lysine [periplasm] -> ADP [cytosol] + H+ [cytosol] + L-Lysine [cytosol] + Phosphate [cytosol]. L-lysine transport via ABC system (periplasm) (EC 3.6.3.21), encoded by G_MEX5219113_1 or G_MEX5219381_1.
- L-Lysine [extracellular environment] <-> L-Lysine [periplasm]. L-lysine transport via diffusion (extracellular to periplasm), encoded by G_MEX5218311_1 or G_MEX5218620_1.
- ATP [cytosol] + H2O [cytosol] + Maltoheptaose [extracellular environment] -> ADP [cytosol] + H+ [cytosol] + Maltoheptaose [cytosol] + Phosphate [cytosol]. MALTHPabc, encoded by G_MEX5219358_1 and G_MEX5219359_1 and G_MEX5219360_1.
- ATP [cytosol] + H2O [cytosol] + Maltohexaose [extracellular environment] -> ADP [cytosol] + H+ [cytosol] + Maltohexaose [cytosol] + Phosphate [cytosol]. Maltohexaose transport via ABC system, encoded by G_MEX5219358_1.
- ATP [cytosol] + H2O [cytosol] + Maltohexaose [periplasm] -> ADP [cytosol] + H+ [cytosol] + Maltohexaose [cytosol] + Phosphate [cytosol]. Maltohexaose transport via ABC system (periplasm), encoded by G_MEX5219358_1.
- ATP [cytosol] + H2O [cytosol] + Maltotriose [extracellular environment] -> ADP [cytosol] + H+ [cytosol] + Maltotriose [cytosol] + Phosphate [cytosol]. Maltotriose transport via ABC system, encoded by G_MEX5219358_1.
- ATP [cytosol] + H2O [cytosol] + Maltose [extracellular environment] -> ADP [cytosol] + H+ [cytosol] + Maltose [cytosol] + Phosphate [cytosol]. Maltose transport via ABC system (EC 3.6.3.19), encoded by G_MEX5219358_1 or (G_MEX5219358_1 and G_MEX5219359_1 and G_MEX5219360_1 and G_MEX5219361_1).
- ATP [cytosol] + H2O [cytosol] + Maltose [periplasm] -> ADP [cytosol] + H+ [cytosol] + Maltose [cytosol] + Phosphate [cytosol]. Maltose transport via ABC system (periplasm) (EC 3.6.3.19), encoded by G_MEX5219358_1.
- H+ [extracellular environment] + D-Mannose 1-phosphate [extracellular environment] <-> H+ [cytosol] + D-Mannose 1-phosphate [cytosol]. MAN1P transport inout via proton symport, no gene assigned.
- N 2 methyl 3 5 dinitrophenyl 4 methyl 3 5 dinitroaniline [cytosol] + H+ [periplasm] -> N 2 methyl 3 5 dinitrophenyl 4 methyl 3 5 dinitroaniline [extracellular environment] + H+ [cytosol]. N  2 methyl 3 5 dinitrophenyl  4 methyl 3 5 dinitroaniline extrusion pump, encoded by G_MEX5217152_1 and G_MEX5218921_1 and G_MEX5219290_1.
- Methanol [extracellular environment] <-> Methanol [periplasm]. Methanol transport via diffusion (extracellular to periplasm), encoded by G_MEX5218311_1 or G_MEX5218620_1 or G_spontaneous.
- Methanol [periplasm] <-> Methanol [cytosol]. Methanol reversible transport via diffusion (periplasm), encoded by G_spontaneous.
- ATP [cytosol] + H2O [cytosol] + D-Methionine [periplasm] -> ADP [cytosol] + H+ [cytosol] + D-Methionine [cytosol] + Phosphate [cytosol]. D-methionine transport via ABC system (periplasm), encoded by G_MEX5216664_1 or G_MEX5218257_1.
- H+ [extracellular environment] + D-Methionine [cytosol] -> H+ [cytosol] + D-Methionine [extracellular environment]. Methionine antiporter, no gene assigned.
- ATP [cytosol] + H2O [cytosol] + D-Methionine [extracellular environment] -> ADP [cytosol] + H+ [cytosol] + D-Methionine [cytosol] + Phosphate [cytosol]. D-methionine transport via ABC system, encoded by G_MEX5216664_1.
- ATP [cytosol] + H2O [cytosol] + D-Methionine [extracellular environment] -> ADP [cytosol] + H+ [cytosol] + D-Methionine [cytosol] + Phosphate [cytosol]. D-methionine transport via ABC system, encoded by G_MEX5213231_1.
- ATP [cytosol] + H2O [cytosol] + D-Methionine [extracellular environment] -> ADP [cytosol] + H+ [cytosol] + D-Methionine [cytosol] + Phosphate [cytosol]. D-methionine transport via ABC system, encoded by G_MEX5281108_1.
- H+ [extracellular environment] + D-Methionine [cytosol] -> H+ [cytosol] + D-Methionine [extracellular environment]. Methionine antiporter, no gene assigned.
- ATP [cytosol] + H2O [cytosol] + L-Methionine [extracellular environment] -> ADP [cytosol] + H+ [cytosol] + L-Methionine [cytosol] + Phosphate [cytosol]. L-methionine transport via ABC system, encoded by G_MEX5219113_1.
- ATP [cytosol] + H2O [cytosol] + L-Methionine [periplasm] -> ADP [cytosol] + H+ [cytosol] + L-Methionine [cytosol] + Phosphate [cytosol]. L-methionine transport via ABC system (periplasm), encoded by G_MEX5216664_1 or G_MEX5218257_1.
- ATP [cytosol] + H2O [cytosol] + Manganese [extracellular environment] -> ADP [cytosol] + H+ [cytosol] + Manganese [cytosol] + Phosphate [cytosol]. Manganese transport via ABC system (EC 3.6.3.35), encoded by G_MEX5218008_1 or G_MEX5219815_1 or G_MEX5219816_1.
- Manganese [cytosol] -> Manganese [periplasm]. Manganese transport in via permease (no H+), no gene assigned.
- ATP [cytosol] + H2O [cytosol] + Manganese [periplasm] -> ADP [cytosol] + H+ [cytosol] + Manganese [cytosol] + Phosphate [cytosol]. Manganese Mn2 transport via ABC system periplasm (EC 3.6.3.35), encoded by G_MEX5219816_1 or (G_MEX5219817_1 and G_MEX5220125_1).
- H+ [periplasm] + Manganese [periplasm] -> H+ [cytosol] + Manganese [cytosol]. Manganese (Mn+2) transport in via proton symport (periplasm), encoded by G_MEX5219816_1.
- Manganese [extracellular environment] <-> Manganese [periplasm]. Manganese (Mn+2) transport via diffusion (extracellular to periplasm), encoded by G_MEX5218311_1 or G_MEX5218620_1.
- ATP [cytosol] + H2O [cytosol] + Molybdate [cytosol] -> ADP [cytosol] + H+ [cytosol] + Molybdate [extracellular environment] + Phosphate [cytosol]. T06232b, no gene assigned.
- Molybdate [extracellular environment] <-> Molybdate [periplasm]. Molybdate transport via diffusion (extracellular to periplasm), encoded by G_MEX5218311_1 or G_MEX5218620_1.
- Molybdate [extracellular environment] <-> Molybdate [periplasm]. Molybdate transport via diffusion (extracellular to periplasm), encoded by G_MEX5214250_1 or G_MEX5215081_1.
- Molybdate [extracellular environment] <-> Molybdate [periplasm]. Molybdate transport via diffusion (extracellular to periplasm), encoded by G_MEX5280739_1 or G_MEX5282670_1.
- 2 Undecaprenyl-diphospho-N-acetylmuramoyl-(N-acetylglucosamine)-L-ala-D-glu-meso-2,6-diaminopimeloyl-D-ala-D-ala [cytosol] -> 2 H+ [cytosol] + Two linked disacharide pentapeptide murein units (uncrosslinked, middle of chain) [periplasm] + 2 Undecaprenyl diphosphate [cytosol]. Murein polymerizing transglycosylase, encoded by G_MEX5217207_1 or G_MEX5217513_1 or G_MEX5217539_1 or G_MEX5218185_1 or (G_MEX5217207_1 and G_MEX5217539_1) or (G_MEX5217539_1 and G_MEX5218190_1) or (G_MEX5217207_1 and G_MEX5217539_1 and G_MEX5218190_1) or (G_MEX5217539_1 and G_MEX5217545_1 and G_MEX5218190_1).
- Two linked disacharide pentapeptide murein units (uncrosslinked, middle of chain) [periplasm] + Undecaprenyl-diphospho-N-acetylmuramoyl-(N-acetylglucosamine)-L-ala-D-glu-meso-2,6-diaminopimeloyl-D-ala-D-ala [cytosol] -> H+ [cytosol] + Three linked disacharide pentapeptide murein units (uncrosslinked, middle of chain) [periplasm] + Undecaprenyl diphosphate [cytosol]. Murein polymerizing transglycosylase 2 (three linked units), encoded by G_MEX5217207_1 or G_MEX5217539_1 or G_MEX5217545_1 or (G_MEX5217207_1 and G_MEX5217539_1) or (G_MEX5217539_1 and G_MEX5218190_1) or (G_MEX5217207_1 and G_MEX5217539_1 and G_MEX5218190_1) or (G_MEX5217539_1 and G_MEX5217545_1 and G_MEX5218190_1).
- ATP [cytosol] + H2O [cytosol] + Methanesulfonate [extracellular environment] -> ADP [cytosol] + H+ [cytosol] + Methanesulfonate [cytosol] + Phosphate [cytosol]. Methanesulfonate transport via ABC system, encoded by G_MEX5220009_1.
- Methanesulfonate [extracellular environment] <-> Methanesulfonate [periplasm]. Methanesulfonate transport via diffusion (extracellular to periplasm), encoded by G_MEX5218311_1 or G_MEX5218620_1.
- ATP [cytosol] + H2O [cytosol] + Methanesulfonate [periplasm] -> ADP [cytosol] + H+ [cytosol] + Methanesulfonate [cytosol] + Phosphate [cytosol]. Methanesulfonate transport via ABC system (periplasm), encoded by G_MEX5219113_1.
- H+ [periplasm] + M-Xylene [periplasm] -> H+ [cytosol] + M-Xylene [extracellular environment]. M xylene transport out via proton antiport  periplasmexternal, encoded by (G_MEX5216385_1 and G_MEX5218999_1 and G_MEX5219001_1) or (G_MEX5217706_1 and G_MEX5218446_1 and G_MEX5219289_1).
- M-Xylene [periplasm] <-> M-Xylene [cytosol]. Passive diffusion, no gene assigned.
- H+ [periplasm] + M-Xylene [cytosol] -> H+ [cytosol] + M-Xylene [extracellular environment]. M xylene  transport out via proton antiport  cytosolexternal, encoded by (G_MEX5216385_1 and G_MEX5218999_1 and G_MEX5219001_1) or (G_MEX5217706_1 and G_MEX5218446_1 and G_MEX5219289_1).
- 4 H+ [cytosol] + NADH [cytosol] + Ubiquinone-8 [cytosol] -> 3 H+ [periplasm] + NAD+ [cytosol] + Ubiquinol-8 [cytosol]. NADH dehydrogenase (ubiquinone-8 & 3 protons) (periplasm) (EC 1.6.5.3), encoded by (G_MEX5218102_1 and G_MEX5218780_1 and G_MEX5218781_1 and G_MEX5218783_1 and G_MEX5218784_1 and G_MEX5218785_1 and G_MEX5218787_1 and G_MEX5218788_1 and G_MEX5218789_1) or (G_MEX5218102_1 and G_MEX5218779_1 and G_MEX5218780_1 and G_MEX5218781_1 and G_MEX5218783_1 and G_MEX5218784_1 and G_MEX5218785_1 and G_MEX5218786_1 and G_MEX5218787_1 and G_MEX5218788_1 and G_MEX5218789_1) or (G_MEX5218313_1 and G_MEX5218779_1 and G_MEX5218780_1 and G_MEX5218781_1 and G_MEX5218783_1 and G_MEX5218784_1 and G_MEX5218785_1 and G_MEX5218786_1 and G_MEX5218787_1 and G_MEX5218788_1 and G_MEX5218789_1) or (G_MEX5218313_1 and G_MEX5218779_1 and G_MEX5218780_1 and G_MEX5218781_1 and G_MEX5218782_1 and G_MEX5218783_1 and G_MEX5218784_1 and G_MEX5218785_1 and G_MEX5218786_1 and G_MEX5218787_1 and G_MEX5218788_1 and G_MEX5218789_1) or (G_MEX5218313_1 and G_MEX5218779_1 and G_MEX5218780_1 and G_MEX5218781_1 and G_MEX5218782_1 and G_MEX5218783_1 and G_MEX5218784_1 and G_MEX5218785_1 and G_MEX5218786_1 and G_MEX5218787_1 and G_MEX5218788_1 and G_MEX5218789_1 and G_MEX5218790_1).
- 4.5 H+ [cytosol] + NADH [cytosol] + Ubiquinone-8 [cytosol] -> 3.5 H+ [extracellular environment] + NAD+ [cytosol] + Ubiquinol-8 [cytosol]. NADH dehydrogenase (ubiquinone-8 & 3.5 protons) (EC 1.6.5.3), encoded by G_MEX5216395_1.
- 4 H+ [cytosol] + Sodium [cytosol] + NADH [cytosol] + Ubiquinone-8 [cytosol] -> 3 H+ [periplasm] + Sodium [periplasm] + NAD+ [cytosol] + Ubiquinol-8 [cytosol]. NADH: quinone oxidoreductas, NQR-type, encoded by G_MEX5218154_1.
- ATP [cytosol] + H2O [cytosol] + Sodium [extracellular environment] -> ADP [cytosol] + H+ [cytosol] + Sodium [cytosol] + Phosphate [cytosol]. NAabc_Nitrospira_sp__isolate_NOB03, encoded by G_MEX5216770_1.
- ATP [cytosol] + H2O [cytosol] + Sodium [cytosol] -> ADP [cytosol] + H+ [cytosol] + Sodium [extracellular environment] + Phosphate [cytosol]. Sodium transport out via ABC system (EC 3.6.3.15, 3.6.3.7), encoded by G_MEX5219322_1.
- Sodium [extracellular environment] -> Sodium [cytosol]. Sodium transport (uniport), encoded by G_MEX5218451_1.